De Novo Triacylglycerol Biosynthesis TG(22:0/i-17:0/13:0) (SMP0036626, PW037528)

Organism: Homo sapiens
Category: Metabolic

Steps:
1. NADH + Dihydroxyacetone phosphate + Hydrogen Ion => NAD + Glycerol 3-phosphate; catalyst: Glycerol-3-phosphate dehydrogenase [NAD(+)], cytoplasmic (GPD1)
2. Docosanoyl-CoA + Glycerol 3-phosphate => Coenzyme A + LPA(22:0/0:0); catalyst: Glycerol-3-phosphate acyltransferase 1, mitochondrial (GPAM)
3. Isoheptadecanoyl-CoA + LPA(22:0/0:0) => Coenzyme A + PA(22:0/i-17:0); catalyst: 1-acyl-sn-glycerol-3-phosphate acyltransferase alpha (AGPAT1)
4. PA(22:0/i-17:0) + Water => DG(22:0/i-17:0/0:0) + Phosphate; catalyst: Phosphatidate phosphatase LPIN1 (LPIN1)
5. DG(22:0/i-17:0/0:0) + Tridecanoyl-CoA => Coenzyme A + TG(22:0/i-17:0/13:0); catalyst: Diacylglycerol O-acyltransferase 1 (DGAT1)

Linked pathways:
Glycolysis via Dihydroxyacetone phosphate

Proteins:
Glycerol-3-phosphate acyltransferase 1, mitochondrial (GPAM, Q9HCL2); Glycerol-3-phosphate dehydrogenase [NAD(+)], cytoplasmic (GPD1, P21695); 1-acyl-sn-glycerol-3-phosphate acyltransferase alpha (AGPAT1, Q99943); Diacylglycerol O-acyltransferase 1 (DGAT1, O75907); Phosphatidate phosphatase LPIN1 (LPIN1, Q14693)

Metabolites:
Coenzyme A; DG(22:0/i-17:0/0:0); Dihydroxyacetone phosphate; Docosanoyl-CoA; Glycerol 3-phosphate; Hydrogen Ion; Isoheptadecanoyl-CoA; LPA(22:0/0:0); NAD; NADH; PA(22:0/i-17:0); Phosphate; TG(22:0/i-17:0/13:0); Tridecanoyl-CoA; Water

Description:
A triglyceride (TG, triacylglycerol, TAG, or triacylglyceride) is an ester derived from glycerol and three fatty acids. Triglycerides are the main constituents of body fat in humans and other animals, as well as vegetable fat. They are also present in the blood to enable the bidirectional transference of adipose fat and blood glucose from the liver, and are a major component of human skin oils. (Wikipedia) De novo biosynthesis of triglycerides is also known as the phosphatidic acid pathway, and it is mainly associated with the liver and adipose tissue. All membrane-localized enzymes are coloured dark green in the image. First, dihydroxyacetone phosphate (or glycerone phosphate) from glycolysis is used by the cytosolic enzyme glycerol-3-phosphate dehydrogenase [NAD(+)] to synthesize sn-glycerol 3-phosphate. Second, the mitochondrial outer membrane enzyme glycerol-3-phosphate acyltransferase esterifies an acyl-group to the sn-1 position of sn-glycerol 3-phosphate to form 1-acyl-sn-glycerol 3-phosphate (lysophosphatidic acid or LPA). The next three steps are localized to the endoplasmic reticulum membrane. The enzyme 1-acyl-sn-glycerol-3-phosphate acyltransferase converts LPA into phosphatidic acid (1,2-diacyl-sn-glycerol 3-phosphate) by esterifying an acyl-group to the sn-2 position of the glycerol backbone. Next, magnesium-dependent phosphatidate phosphatase catalyzes the conversion of phosphatidic acid into diacylglycerol. Last, the enzyme diacylglycerol O-acyltransferase synthesizes triacylglycerol from diacylglycerol and a fatty acyl-CoA.

References:
PMID 18238778, PMID 21873652, PMID 16214399, PMID 8944226, PMID 24549054, PMID 7772607, PMID 14702039, PMID 17974005